One subsystem of EMBL GEMs Lactobacillus gasseri ATCC 33323 JCM 1131, a genome-scale metabolic model of Lactobacillus gasseri ATCC 33323 JCM 1131: 67 reactions and 22 genes.
The model file names no subsystems; reactions are grouped by the subsystem or pathway that their identifiers have in BiGG, VMH, KEGG or MetaCyc, so a group may be only a fragment of its pathway.

1. 3-oxoacyl-[acyl-carrier-protein] reductase (n-C4:0), EC 1.1.1.100
   Acetoacetyl-ACP + H+ + NADPH <=> (3R)-3-Hydroxyacyl-[acyl-carrier protein] + NADP+  (cytosol)
   Genes: ymfI

2. 3-hydroxyacyl-[acyl-carrier-protein] dehydratase (n-C4:0), EC 4.2.1.58
   (3R)-3-Hydroxyacyl-[acyl-carrier protein] => But-2-enoyl-[acyl-carrier protein] + H2O  (cytosol)

3. Enoyl-[acyl-carrier-protein] reductase (NADH) (n-C4:0), EC 2.3.1.-
   But-2-enoyl-[acyl-carrier protein] + H+ + NADH => Butyryl-ACP (n-C4:0ACP) + NAD+  (cytosol)

4. 3-oxoacyl-[acyl-carrier-protein] synthase (n-C6:0), EC 2.3.1.86
   Butyryl-ACP (n-C4:0ACP) + H+ + Malonyl-[acyl-carrier protein] => 3-Oxohexanoyl-[acyl-carrier protein] + Acyl carrier protein + CO2  (cytosol)

5. 3-oxoacyl-[acyl-carrier-protein] reductase (n-C6:0), EC 2.3.1.86
   3-Oxohexanoyl-[acyl-carrier protein] + H+ + NADPH <=> (R)-3-Hydroxyhexanoyl-[acyl-carrier protein] + NADP+  (cytosol)
   Genes: ymfI

6. 3-hydroxyacyl-[acyl-carrier-protein] dehydratase (n-C6:0), EC 4.2.1.59
   (R)-3-Hydroxyhexanoyl-[acyl-carrier protein] => H2O + Trans-Hex-2-enoyl-[acyl-carrier protein]  (cytosol)

7. Enoyl-[acyl-carrier-protein] reductase (NADH) (n-C6:0), EC 2.3.1.-
   H+ + NADH + Trans-Hex-2-enoyl-[acyl-carrier protein] => Hexanoyl-ACP (n-C6:0ACP) + NAD+  (cytosol)

8. 3-oxoacyl-[acyl-carrier-protein] synthase (n-C8:0), EC 2.3.1.86
   H+ + Hexanoyl-ACP (n-C6:0ACP) + Malonyl-[acyl-carrier protein] => 3-Oxooctanoyl-[acyl-carrier protein] + Acyl carrier protein + CO2  (cytosol)

9. 3-oxoacyl-[acyl-carrier-protein] reductase (n-C8:0), EC 2.3.1.86
   3-Oxooctanoyl-[acyl-carrier protein] + H+ + NADPH <=> (R)-3-Hydroxyoctanoyl-[acyl-carrier protein] + NADP+  (cytosol)
   Genes: ymfI

10. Acyl-[acyl-carrier-protein] synthetase (n-C14:0), EC 6.2.1.20
   Acyl carrier protein + ATP + Tetradecanoate (n-C14:0) => AMP + Myristoyl-ACP (n-C14:0ACP) + Diphosphate  (cytosol)

11. 3-oxoacyl-[acyl-carrier-protein] synthase (n-C16:0), EC 2.3.1.86
   H+ + Malonyl-[acyl-carrier protein] + Myristoyl-ACP (n-C14:0ACP) => 3-Oxohexadecanoyl-[acyl-carrier protein] + Acyl carrier protein + CO2  (cytosol)

12. 3-oxoacyl-[acyl-carrier-protein] reductase (n-C16:0), EC 2.3.1.86
   3-Oxohexadecanoyl-[acyl-carrier protein] + H+ + NADPH <=> R-3-hydroxypalmitoyl-[acyl-carrier protein] + NADP+  (cytosol)
   Genes: ymfI

13. 3-hydroxyacyl-[acyl-carrier-protein] dehydratase (n-C16:0), EC 4.2.1.59
   R-3-hydroxypalmitoyl-[acyl-carrier protein] => H2O + Trans-Hexadec-2-enoyl-[acyl-carrier protein]  (cytosol)

14. Enoyl-[acyl-carrier-protein] reductase (NADH) (n-C16:0), EC 1.3.1.9
   H+ + NADH + Trans-Hexadec-2-enoyl-[acyl-carrier protein] => NAD+ + Palmitoyl-ACP (n-C16:0ACP)  (cytosol)

15. Acyl-[acyl-carrier-protein] synthetase  (n-C14:1), EC 6.2.1.20
   Acyl carrier protein + ATP + Tetradecenoate (n-C14:1) => AMP + Diphosphate + Cis-tetradec-7-enoyl-[acyl-carrier protein] (n-C14:1)  (cytosol)

16. Acyl-[acyl-carrier-protein] synthetase  (n-C16:0), EC 6.2.1.20
   Acyl carrier protein + ATP + Hexadecanoate (n-C16:0) => AMP + Palmitoyl-ACP (n-C16:0ACP) + Diphosphate  (cytosol)

17. Acyl-[acyl-carrier-protein] synthetase  (n-C16:1)
   Acyl carrier protein + ATP + Hexadecenoate (n-C16:1) => AMP + Cis-hexadec-9-enoyl-[acyl-carrier protein] (n-C16:1) + Diphosphate  (cytosol)

18. Acyl-[acyl-carrier-protein] synthetase  (n-C18:1)
   Acyl carrier protein + ATP + Octadecenoate (n-C18:1) => AMP + Cis-octadec-11-enoyl-[acyl-carrier protein] (n-C18:1) + Diphosphate  (cytosol)

19. Acyl-[acyl-carrier-protein] synthetase  (n-C18:0), EC 6.2.1.20
   Acyl carrier protein + ATP + Octadecanoate (n-C18:0) => AMP + Octadecanoyl-ACP (n-C18:0ACP) + Diphosphate  (cytosol)

20. Acyl-[acyl-carrier-protein] synthetase  (n-C12:0), EC 6.2.1.
   Acyl carrier protein + ATP + Dodecanoate (n-C12:0) => AMP + Dodecanoyl-ACP (n-C12:0ACP) + Diphosphate  (cytosol)

21. D-alanine-D-alanine ligase (reversible), EC 6.3.2.4
   2 D-Alanine + ATP <=> ADP + D-Alanyl-D-alanine + H+ + Phosphate  (cytosol)
   Genes: LGAS_RS00520

22. UDP-N-acetylmuramoyl-L-alanyl-D-glutamyl-meso-2,6-diaminopimeloyl-D-alanyl-D-alanine synthetase, EC 6.3.2.10
   D-Alanyl-D-alanine + ATP + UDP-N-acetylmuramoyl-L-alanyl-D-gamma-glutamyl-meso-2,6-diaminopimelate => ADP + H+ + Phosphate + UDP-N-acetylmuramoyl-L-alanyl-D-glutamyl-meso-2,6-diaminopimeloyl-D-alanyl-D-alanine  (cytosol)
   Genes: LGAS_RS01290

23. Phospho-N-acetylmuramoyl-pentapeptide-transferase (meso-2,6-diaminopimelate), EC 2.7.8.13
   Undecaprenyl phosphate + UDP-N-acetylmuramoyl-L-alanyl-D-glutamyl-meso-2,6-diaminopimeloyl-D-alanyl-D-alanine => Undecaprenyl-diphospho-N-acetylmuramoyl-L-alanyl-D-glutamyl-meso-2,6-diaminopimeloyl-D-alanyl-D-alanine + UMP  (cytosol)
   Genes: mraY

24. UDP-N-acetylglucosamine-N-acetylmuramyl-(pentapeptide)pyrophosphoryl-undecaprenol N-acetylglucosamine transferase, EC 2.4.1.227
   UDP-N-acetyl-D-glucosamine + Undecaprenyl-diphospho-N-acetylmuramoyl-L-alanyl-D-glutamyl-meso-2,6-diaminopimeloyl-D-alanyl-D-alanine => H+ + Undecaprenyl-diphospho-N-acetylmuramoyl-(N-acetylglucosamine)-L-ala-D-glu-meso-2,6-diaminopimeloyl-D-ala-D-ala + UDP  (cytosol)
   Genes: murG

25. PBP substrate translocator
   Undecaprenyl-diphospho-N-acetylmuramoyl-(N-acetylglucosamine)-L-ala-D-glu-meso-2,6-diaminopimeloyl-D-ala-D-ala [cytosol] <=> Undecaprenyl-diphospho-N-acetylmuramoyl-(N-acetylglucosamine)-L-ala-D-glu-meso-2,6-diaminopimeloyl-D-ala-D-ala [extracellular space]

26. Murein polymerizing transglycosylase 2 (three linked units)
   Two linked disacharide pentapeptide murein units (uncrosslinked, middle of chain) + Undecaprenyl-diphospho-N-acetylmuramoyl-(N-acetylglucosamine)-L-ala-D-glu-meso-2,6-diaminopimeloyl-D-ala-D-ala => H+ + Three linked disacharide pentapeptide murein units (uncrosslinked, middle of chain) + Undecaprenyl diphosphate  (extracellular space)
   Genes: LGAS_RS07120

27. Murein crosslinking transpeptidase 1A:(A2pm->D-ala) (periplasm)
   Three linked disacharide pentapeptide murein units (uncrosslinked, middle of chain) => 2 D-Alanine + Three disacharide linked murein units (pentapeptide crosslinked tetrapeptide (A2pm->D-ala) tetrapeptide corsslinked tetrapeptide (A2pm->D-ala)) (middle of chain)  (extracellular space)
   Genes: LGAS_RS07120

28. Murein D,D-carboxypeptidase (murein5px4px4p) (periplasm), EC 3.4.16.4
   H2O + Three disacharide linked murein units (pentapeptide crosslinked tetrapeptide (A2pm->D-ala) tetrapeptide corsslinked tetrapeptide (A2pm->D-ala)) (middle of chain) => D-Alanine + Three disacharide linked murein units (tetrapeptide crosslinked tetrapeptide (A2pm->D-ala) & tetrapeptide corsslinked tetrapeptide (A2pm->D-ala)) (middle of chain)  (extracellular space)
   Genes: WP_003646754.1

29. Murein polymerizing transglycosylase
   2 Undecaprenyl-diphospho-N-acetylmuramoyl-(N-acetylglucosamine)-L-ala-D-glu-meso-2,6-diaminopimeloyl-D-ala-D-ala => 2 H+ + Two linked disacharide pentapeptide murein units (uncrosslinked, middle of chain) + 2 Undecaprenyl diphosphate  (extracellular space)
   Genes: LGAS_RS07120

30. Murein crosslinking transpeptidase 1A:(A2pm->D-ala) (periplasm)
   Two linked disacharide pentapeptide murein units (uncrosslinked, middle of chain) => D-Alanine + Two disacharide linked murein units, pentapeptide crosslinked tetrapeptide (A2pm->D-ala) (middle of chain)  (extracellular space)
   Genes: LGAS_RS07120

31. Murein D,D-carboxypeptidase (murein5px4p) (periplasm), EC 3.4.16.4
   H2O + Two disacharide linked murein units, pentapeptide crosslinked tetrapeptide (A2pm->D-ala) (middle of chain) => D-Alanine + Two disacharide linked murein units, tetrapeptide corsslinked tetrapeptide (A2pm->D-ala) (middle of chain)  (extracellular space)
   Genes: WP_003646754.1

32. Murein crosslinking transpeptidase 1B:(A2pm->A2pm) (periplasm)
   Two linked disacharide pentapeptide murein units (uncrosslinked, middle of chain) => D-Alanyl-D-alanine + Two disacharide linked murein units, pentapeptide corsslinked tripeptide (A2pm->A2pm) (middle of chain)  (extracellular space)
   Genes: LGAS_RS07120

33. Murein D,D-carboxypeptidase (murein5p5p) (periplasm), EC 3.4.16.4
   H2O + Two linked disacharide pentapeptide murein units (uncrosslinked, middle of chain) => D-Alanine + Two linked disacharide pentapeptide and tetrapeptide murein units (uncrosslinked, middle of chain)  (extracellular space)
   Genes: WP_003646754.1

34. Murein D,D-carboxypeptidase (murein5p4p) (periplasm), EC 3.4.16.4
   H2O + Two linked disacharide pentapeptide and tetrapeptide murein units (uncrosslinked, middle of chain) => D-Alanine + Two linked disacharide tetrapeptide murein units (uncrosslinked, middle of chain)  (extracellular space)
   Genes: WP_003646754.1

35. Fatty-acid-CoA thioesterase (hexadecanoate), EC 3.1.2.22
   H2O + Palmitoyl-CoA (n-C16:0CoA) => CoA + H+ + Hexadecanoate (n-C16:0)  (cytosol)

36. Fatty-acid-CoA thioesterase (octadecanoate), EC 3.1.2.2
   H2O + Stearoyl-CoA (n-C18:0CoA) => CoA + H+ + Octadecanoate (n-C18:0)  (cytosol)

37. Fatty-acid-CoA ligase (tetradecenoate transport via vectoral Co-A coupling)
   ATP [cytosol] + CoA [cytosol] + H+ [periplasm] + Tetradecenoate (n-C14:1) [periplasm] => AMP [cytosol] + H+ [cytosol] + Diphosphate [cytosol] + Tetradecenoyl-CoA (n-C14:1CoA) [cytosol]

38. Fatty-acid-CoA thioesterase (tetradecenoate)
   H2O + Tetradecenoyl-CoA (n-C14:1CoA) => CoA + H+ + Tetradecenoate (n-C14:1)  (cytosol)

39. Fatty-acid-CoA ligase (hexadecenoate transport via vectoral Co-A coupling)
   ATP [cytosol] + CoA [cytosol] + H+ [periplasm] + Hexadecenoate (n-C16:1) [periplasm] => AMP [cytosol] + H+ [cytosol] + Hexadecenoyl-CoA (n-C16:1CoA) [cytosol] + Diphosphate [cytosol]

40. Fatty-acid-CoA thioesterase (hexadecenoate)
   H2O + Hexadecenoyl-CoA (n-C16:1CoA) => CoA + H+ + Hexadecenoate (n-C16:1)  (cytosol)

41. Glucosamine-1-phosphate N-acetyltransferase, EC 2.3.1.157
   Acetyl-CoA + D-Glucosamine 1-phosphate => N-Acetyl-D-glucosamine 1-phosphate + CoA + H+  (cytosol)
   Genes: glmU

42. UDP-N-acetylglucosamine diphosphorylase, EC 2.7.7.23
   N-Acetyl-D-glucosamine 1-phosphate + H+ + UTP => Diphosphate + UDP-N-acetyl-D-glucosamine  (cytosol)
   Genes: glmU

43. UDP-N-acetylglucosamine 1-carboxyvinyltransferase, EC 2.5.1.7
   Phosphoenolpyruvate + UDP-N-acetyl-D-glucosamine => Phosphate + UDP-N-acetyl-3-O-(1-carboxyvinyl)-D-glucosamine  (cytosol)
   Genes: LGAS_RS01115

44. UDP-N-acetylenolpyruvoylglucosamine reductase, EC 1.3.1.98
   H+ + NADPH + UDP-N-acetyl-3-O-(1-carboxyvinyl)-D-glucosamine => NADP+ + UDP-N-acetylmuramate  (cytosol)
   Genes: murB

45. UDP-N-acetylmuramoyl-L-alanine synthetase, EC 6.3.2.8
   L-Alanine + ATP + UDP-N-acetylmuramate => ADP + H+ + Phosphate + UDP-N-acetylmuramoyl-L-alanine  (cytosol)
   Genes: murC

46. UDP-N-acetylmuramoyl-L-alanyl-D-glutamate synthetase, EC 6.3.2.9
   ATP + D-Glutamate + UDP-N-acetylmuramoyl-L-alanine => ADP + H+ + Phosphate + UDP-N-acetylmuramoyl-L-alanyl-D-glutamate  (cytosol)
   Genes: murD

47. UDP-N-acetylmuramoyl-L-alanyl-D-glutamyl-meso-2,6-diaminopimelate synthetase, EC 6.3.2.13
   Meso-2,6-Diaminoheptanedioate + ATP + UDP-N-acetylmuramoyl-L-alanyl-D-glutamate => ADP + H+ + Phosphate + UDP-N-acetylmuramoyl-L-alanyl-D-gamma-glutamyl-meso-2,6-diaminopimelate  (cytosol)
   Genes: LGAS_RS06145 or LGAS_RS08515

48. Alpha-D-glucose cytidylyltransferase, EC 2.7.7.33
   CTP + D-Glucose 1-phosphate + H+ <=> Diphosphate + CDP-glucose  (cytosol)

49. CDP glucose 4 6 dehydratase, EC 4.2.1.45
   CDP-glucose => H2O + CDP-4-dehydro-6-deoxy-D-glucose  (cytosol)

50. CDP 4 dehydro 6 deoxyglucose reductase
   H+ + NADH + CDP-4-dehydro-6-deoxy-D-glucose => H2O + NAD+ + CDP-4-dehydro-3-6-dideoxy-D-glucose  (cytosol)

51. CDP abequose synthase
   H+ + NADH + CDP-4-dehydro-3-6-dideoxy-D-glucose => NAD+ + CDP-abequose  (cytosol)

52. Abequosyl transferase
   CDP-abequose + Undecaprenyl diphosphate galactose-rhamnose-mannose => CDP + H+ + Undecaprenyl diphosphate galactose-rhamnose-mannose-abequose  (cytosol)

53. O-antigen Acetyl-Transferase
   Acetyl-CoA + Undecaprenyl diphosphate galactose-rhamnose-mannose-abequose => CoA + Undecaprenyl diphosphate galactose-rhamnose-mannose-abequose-acetyl  (cytosol)

54. Glucose-1-phosphate thymidylyltransferase, EC 2.7.7.24
   DTTP + D-Glucose 1-phosphate + H+ => DTDPglucose + Diphosphate  (cytosol)
   Genes: rfbA

55. DTDPglucose 4,6-dehydratase, EC 4.2.1.46
   DTDPglucose => DTDP-4-dehydro-6-deoxy-D-glucose + H2O  (cytosol)
   Genes: rfbB

56. DTDP-4-dehydrorhamnose 3,5-epimerase, EC 5.1.3.13
   DTDP-4-dehydro-6-deoxy-D-glucose => DTDP-4-dehydro-6-deoxy-L-mannose  (cytosol)
   Genes: rfbC

57. DTDP-4-dehydrorhamnose reductase, EC 1.1.1.133
   DTDP-4-dehydro-6-deoxy-L-mannose + H+ + NADPH => DTDP-L-rhamnose + NADP+  (cytosol)
   Genes: rfbD

58. Rhamnosyl transferase
   DTDP-L-rhamnose + Undecaprenyl diphosphate galactose => DTDP + H+ + Undecaprenyl diphosphate galactose-rhamnose  (cytosol)

59. Mannosyl transferase
   GDP-D-mannose + Undecaprenyl diphosphate galactose-rhamnose => GDP + H+ + Undecaprenyl diphosphate galactose-rhamnose-mannose  (cytosol)

60. UTP-glucose-1-phosphate uridylyltransferase (irreversible), EC 2.7.7.9
   D-Glucose 1-phosphate + H+ + UTP => Diphosphate + UDPglucose  (cytosol)
   Genes: galU

61. Glutamine-fructose-6-phosphate transaminase, EC 2.6.1.16
   D-Fructose 6-phosphate + L-Glutamine => D-Glucosamine 6-phosphate + L-Glutamate  (cytosol)
   Genes: glmS

62. Phosphoglucosamine mutase, EC 5.4.2.10
   D-Glucosamine 1-phosphate <=> D-Glucosamine 6-phosphate  (cytosol)
   Genes: glmM

63. Glutamate racemase, EC 5.1.1.3
   D-Glutamate <=> L-Glutamate  (cytosol)
   Genes: murI

64. Mannose-1-phosphate guanylyltransferase (GDP), EC 2.7.7.22
   GDP + H+ + D-Mannose 1-phosphate => GDP-D-mannose + Phosphate  (cytosol)

65. Murein D,D-carboxypeptidase (murein5p3p) (periplasm), EC 3.4.16.4
   H2O + Two linked disacharide pentapeptide and tripeptide murein units (uncrosslinked, middle of chain) => D-Alanine + Two linked disacharide tetrapeptide and tripeptide murein units (uncrosslinked, middle of chain)  (extracellular space)
   Genes: WP_003646754.1

66. Undecaprenyl-diphosphatase
   H2O + Undecaprenyl diphosphate => H+ + Phosphate + Undecaprenyl phosphate  (cytosol)

67. Undecaprenol-phosphate galactosephosphotransferase
   2 H+ + Undecaprenyl phosphate + UDPgalactose => UMP + Undecaprenyl diphosphate galactose  (cytosol)

Subsystem: Cell Envelope Biosynthesis